Cardiolipin Biosynthesis CL(18:2(9Z,12Z)/18:4(6Z,9Z,12Z,15Z)/22:5(7Z,10Z,13Z,16Z,19Z)/22:6(4Z,7Z,10Z,13Z,16Z,19Z)) (SMP0217904)

Organism: Homo sapiens
Category: Metabolite Pathway / Metabolic

Summary
Cardiolipin (CL) is an important component of the inner mitochondrial membrane where it constitutes about 20% of the total lipid composition. It is essential for the optimal function of numerous enzymes that are involved in mitochondrial energy metabolism (Wikipedia). Cardiolipin biosynthesis occurs mainly in the mitochondria, but there also exists an alternative synthesis route for CDP-diacylglycerol that takes place in the endoplasmic reticulum. This second route may supplement this pathway. All membrane-localized enzymes are coloured dark green in the image. First, dihydroxyacetone phosphate (or glycerone phosphate) from glycolysis is used by the cytosolic enzyme glycerol-3-phosphate dehydrogenase [NAD(+)] to synthesize sn-glycerol 3-phosphate. Second, the mitochondrial outer membrane enzyme glycerol-3-phosphate acyltransferase esterifies an acyl-group to the sn-1 position of sn-glycerol 3-phosphate to form 1-acyl-sn-glycerol 3-phosphate (lysophosphatidic acid or LPA). Third, the enzyme 1-acyl-sn-glycerol-3-phosphate acyltransferase converts LPA into phosphatidic acid (PA or 1,2-diacyl-sn-glycerol 3-phosphate) by esterifying an acyl-group to the sn-2 position of the glycerol backbone. PA is then transferred to the inner mitochondrial membrane to continue cardiolipin synthesis. Fourth, magnesium-dependent phosphatidate cytidylyltransferase catalyzes the conversion of PA into CDP-diacylglycerol. Fifth, CDP-diacylglycerol--glycerol-3-phosphate 3-phosphatidyltransferase synthesizes phosphatidylglycerophosphate (PGP). Sixth, phosphatidylglycerophosphatase and protein-tyrosine phosphatase dephosphorylates PGP to form phosphatidylglycerol (PG). Last, cardiolipin synthase catalyzes the synthesis of cardiolipin by transferring a phosphatidyl group from a second CDP-diacylglycerol to PG. It requires a divalent metal cation cofactor.

References
PMID 16678169, PMID 21173190, PMID 22409430, PMID 16460752, PMID 24549054, PMID 7772607, PMID 14702039, PMID 17974005